Phosphate and sulfur in Pseudomonas putida KT2440
Subsystem of EMBL GEMs Pseudomonas putida KT2440, a genome-scale metabolic model of Pseudomonas putida KT2440. It holds 4 reactions and 2 genes.
The model file names no subsystems; reactions are grouped by the subsystem or pathway that their identifiers have in BiGG, VMH, KEGG or MetaCyc, so a group may be only a fragment of its pathway.

1. FmnRD dependent monooxygenase  methanesulfonate (FDMO_1)
   Methanesulfonate + O2 + Flavin mononucleotide reduced → Formaldehyde + FMN + H+ + H2O + Sulfite  (cytosol)
   Genes: NP_745362.1

2. Sulfite reductase  NADPH2 (SULR_1), EC 1.8.1.2
   4 H+ + 3 NADPH + Sulfite → 3 H2O + Hydrogen sulfide + 3 NADP+  (cytosol)
   Genes: NP_746737.1

3. FMN dependent monooxygenase  hexanesulfonate (FDMO3_1)
   O2 + Flavin mononucleotide reduced + Hexanesulfonate → FMN + H+ + H2O + Sulfite + Hexanal  (cytosol)
   Genes: NP_745362.1

4. FMN dependent monooxygenase  taurine (FDMO4_1)
   O2 + Taurine + Flavin mononucleotide reduced → FMN + H+ + H2O + Sulfite + Aminoacetaldehyde  (cytosol)
   Genes: NP_745362.1